One subsystem of 1639.993 (emmamglass/PATHGENN), a genome-scale metabolic model of Listeria monocytogenes: 6 reactions and 6 genes.
The model file names no subsystems; reactions are grouped by the subsystem or pathway that their identifiers have in BiGG, VMH, KEGG or MetaCyc, so a group may be only a fragment of its pathway.
Gene identifiers with a prefix, such as lmo:lmo1566, appear to be sequence matches in KEGG and can belong to other species.

1. Isocitrate Dehydrogenase (Nadp+), EC 1.1.1.42
   NADP + Isocitrate -> NADPH + CO2 + 2-Oxoglutarate  (cytosol)
   Genes: lmo:lmo1566

2. Cytosol Aminopeptidase, EC 3.4.11.1, 3.4.11.2, 3.4.11.23
   R-S-Cysteinylglycine + H2O <-> R-S-Alanine + Glycine  (cytosol)
   Genes: btho:Btheta7330_01445

3. L-cysteinylglycine dipeptidase, EC 3.4.11.1, 3.4.11.2, 3.4.11.23
   Cys-Gly + H2O <-> Glycine + L-Cysteine  (cytosol)
   Genes: btho:Btheta7330_01445

4. Gamma-Glutamylcysteine Synthetase, EC 6.3.2.2
   ATP + L-Glutamate + L-Cysteine -> gamma-Glutamylcysteine + ADP + Phosphate + H+  (cytosol)
   Genes: lmt:LMRG_01925

5. Glutathione Reductase (Nadph), EC 1.6.4.2, 1.8.1.7
   Oxidized glutathione + NADPH + H+ <-> NADP + 2 GSH  (cytosol)
   Genes: lmt:LMRG_00885 or lmoc:LMOSLCC5850_0909

6. GLUTATHIONE PEROXIDASE 6, EC 1.11.1.9
   H2O2 + 2 GSH -> 2 H2O + Oxidized glutathione  (cytosol)
   Genes: lmt:LMRG_02083

Subsystem: Glutathione metabolism